A KEGG organism pathway
Organism: Alteromonas macleodii Balearic Sea AD45 (Prokaryotes > Bacteria > other Gammaproteobacteria > Alteromonas) (part 1 of 8)
Genes are placed on KEGG's reference pathway by orthology. The organism may not use every step.

[Reaction sequence 1]
(1) Acetyl-[acyl-carrier protein] + Malonyl-[acyl-carrier protein] <=> Acetoacetyl-[acp]. Acetyl-[acyl-carrier protein] + Malonyl-[acyl-carrier protein] <=> Acetoacetyl-[acp] + CO2 + Acyl-carrier protein (R04355, EC 2.3.1.179, 2.3.1.41). Catalysed by 3-oxoacyl-[acyl-carrier-protein] synthase I: AMBAS45_12280; 3-oxoacyl-[acyl-carrier-protein] synthase II: AMBAS45_08505.
(2) Acetoacetyl-[acp] <=> (3R)-3-Hydroxybutanoyl-[acyl-carrier protein]. (3R)-3-Hydroxybutanoyl-[acyl-carrier protein] + NADP+ <=> Acetoacetyl-[acp] + NADPH + H+ (R04533, EC 1.1.1.100). Catalysed by 3-oxoacyl-[acyl-carrier protein] reductase: AMBAS45_08495.
(3) (3R)-3-Hydroxybutanoyl-[acyl-carrier protein] <=> But-2-enoyl-[acyl-carrier protein]. (3R)-3-Hydroxybutanoyl-[acyl-carrier protein] <=> But-2-enoyl-[acyl-carrier protein] + H2O (R04428, EC 4.2.1.59). Catalysed by 3-hydroxyacyl-[acyl-carrier protein] dehydratase / trans-2-decenoyl-[acyl-carrier protein] isomerase: AMBAS45_10120; 3-hydroxyacyl-[acyl-carrier-protein] dehydratase: fabZ (AMBAS45_04755).
(4) But-2-enoyl-[acyl-carrier protein] <=> Butyryl-[acp]. Butyryl-[acp] + NAD+ <=> But-2-enoyl-[acyl-carrier protein] + NADH + H+ (R04429, EC 1.3.1.9). Catalysed by enoyl-[acyl-carrier protein] reductase / trans-2-enoyl-CoA reductase (NAD+): AMBAS45_16765.
(5) Butyryl-[acp] + Malonyl-[acyl-carrier protein] <=> 3-Oxohexanoyl-[acp]. Butyryl-[acp] + Malonyl-[acyl-carrier protein] <=> 3-Oxohexanoyl-[acp] + CO2 + Acyl-carrier protein (R04952, EC 2.3.1.179, 2.3.1.41). Catalysed by 3-oxoacyl-[acyl-carrier-protein] synthase I: AMBAS45_12280; 3-oxoacyl-[acyl-carrier-protein] synthase II: AMBAS45_08505.
(6) 3-Oxohexanoyl-[acp] <=> (3R)-3-Hydroxyhexanoyl-[acyl-carrier protein]. (3R)-3-Hydroxyhexanoyl-[acyl-carrier protein] + NADP+ <=> 3-Oxohexanoyl-[acp] + NADPH + H+ (R04953, EC 1.1.1.100). Catalysed by 3-oxoacyl-[acyl-carrier protein] reductase: AMBAS45_08495.
(7) (3R)-3-Hydroxyhexanoyl-[acyl-carrier protein] <=> trans-Hex-2-enoyl-[acp]. (3R)-3-Hydroxyhexanoyl-[acyl-carrier protein] <=> trans-Hex-2-enoyl-[acp] + H2O (R04954, EC 4.2.1.59). Catalysed by 3-hydroxyacyl-[acyl-carrier protein] dehydratase / trans-2-decenoyl-[acyl-carrier protein] isomerase: AMBAS45_10120; 3-hydroxyacyl-[acyl-carrier-protein] dehydratase: fabZ.
(8) trans-Hex-2-enoyl-[acp] <=> Hexanoyl-[acp]. Hexanoyl-[acp] + NAD+ <=> trans-Hex-2-enoyl-[acp] + NADH + H+ (R04955, EC 1.3.1.9). Catalysed by enoyl-[acyl-carrier protein] reductase / trans-2-enoyl-CoA reductase (NAD+): AMBAS45_16765.
(9) Hexanoyl-[acp] + Malonyl-[acyl-carrier protein] <=> 3-Oxooctanoyl-[acp]. Hexanoyl-[acp] + Malonyl-[acyl-carrier protein] <=> 3-Oxooctanoyl-[acp] + CO2 + Acyl-carrier protein (R04957, EC 2.3.1.179, 2.3.1.41). Catalysed by 3-oxoacyl-[acyl-carrier-protein] synthase I: AMBAS45_12280; 3-oxoacyl-[acyl-carrier-protein] synthase II: AMBAS45_08505.
(10) 3-Oxooctanoyl-[acp] <=> (3R)-3-Hydroxyoctanoyl-[acyl-carrier protein]. (3R)-3-Hydroxyoctanoyl-[acyl-carrier protein] + NADP+ <=> 3-Oxooctanoyl-[acp] + NADPH + H+ (R04536, EC 1.1.1.100). Catalysed by 3-oxoacyl-[acyl-carrier protein] reductase: AMBAS45_08495.
(11) (3R)-3-Hydroxyoctanoyl-[acyl-carrier protein] <=> trans-Oct-2-enoyl-[acp]. (3R)-3-Hydroxyoctanoyl-[acyl-carrier protein] <=> trans-Oct-2-enoyl-[acp] + H2O (R04537, EC 4.2.1.59). Catalysed by 3-hydroxyacyl-[acyl-carrier protein] dehydratase / trans-2-decenoyl-[acyl-carrier protein] isomerase: AMBAS45_10120; 3-hydroxyacyl-[acyl-carrier-protein] dehydratase: fabZ.
(12) trans-Oct-2-enoyl-[acp] <=> Octanoyl-[acp]. Octanoyl-[acp] + NAD+ <=> trans-Oct-2-enoyl-[acp] + NADH + H+ (R04958, EC 1.3.1.9). Catalysed by enoyl-[acyl-carrier protein] reductase / trans-2-enoyl-CoA reductase (NAD+): AMBAS45_16765.
(13) Octanoyl-[acp] + Malonyl-[acyl-carrier protein] <=> 3-Oxodecanoyl-[acp]. Octanoyl-[acp] + Malonyl-[acyl-carrier protein] <=> 3-Oxodecanoyl-[acp] + CO2 + Acyl-carrier protein (R04960, EC 2.3.1.179, 2.3.1.41). Catalysed by 3-oxoacyl-[acyl-carrier-protein] synthase I: AMBAS45_12280; 3-oxoacyl-[acyl-carrier-protein] synthase II: AMBAS45_08505.
(14) 3-Oxodecanoyl-[acp] <=> (3R)-3-Hydroxydecanoyl-[acyl-carrier protein]. (3R)-3-Hydroxydecanoyl-[acyl-carrier protein] + NADP+ <=> 3-Oxodecanoyl-[acp] + NADPH (R04534, EC 1.1.1.100). Catalysed by 3-oxoacyl-[acyl-carrier protein] reductase: AMBAS45_08495.
(15) (3R)-3-Hydroxydecanoyl-[acyl-carrier protein] <=> trans-Dec-2-enoyl-[acp]. (3R)-3-Hydroxydecanoyl-[acyl-carrier protein] <=> trans-Dec-2-enoyl-[acp] + H2O (R04535, EC 4.2.1.59). Catalysed by 3-hydroxyacyl-[acyl-carrier protein] dehydratase / trans-2-decenoyl-[acyl-carrier protein] isomerase: AMBAS45_10120; 3-hydroxyacyl-[acyl-carrier-protein] dehydratase: fabZ.
(16) trans-Dec-2-enoyl-[acp] <=> Decanoyl-[acp]. Decanoyl-[acp] + NAD+ <=> trans-Dec-2-enoyl-[acp] + NADH + H+ (R04961, EC 1.3.1.9). Catalysed by enoyl-[acyl-carrier protein] reductase / trans-2-enoyl-CoA reductase (NAD+): AMBAS45_16765.
(17) Decanoyl-[acp] + Malonyl-[acyl-carrier protein] <=> 3-Oxododecanoyl-[acp]. Decanoyl-[acp] + Malonyl-[acyl-carrier protein] <=> 3-Oxododecanoyl-[acp] + CO2 + Acyl-carrier protein (R04963, EC 2.3.1.179, 2.3.1.41). Catalysed by 3-oxoacyl-[acyl-carrier-protein] synthase I: AMBAS45_12280; 3-oxoacyl-[acyl-carrier-protein] synthase II: AMBAS45_08505.
(18) 3-Oxododecanoyl-[acp] <=> (3R)-3-Hydroxydodecanoyl-[acyl-carrier protein]. (3R)-3-Hydroxydodecanoyl-[acyl-carrier protein] + NADP+ <=> 3-Oxododecanoyl-[acp] + NADPH + H+ (R04964, EC 1.1.1.100). Catalysed by 3-oxoacyl-[acyl-carrier protein] reductase: AMBAS45_08495.
(19) (3R)-3-Hydroxydodecanoyl-[acyl-carrier protein] <=> trans-Dodec-2-enoyl-[acp]. (3R)-3-Hydroxydodecanoyl-[acyl-carrier protein] <=> trans-Dodec-2-enoyl-[acp] + H2O (R04965, EC 4.2.1.59). Catalysed by 3-hydroxyacyl-[acyl-carrier protein] dehydratase / trans-2-decenoyl-[acyl-carrier protein] isomerase: AMBAS45_10120; 3-hydroxyacyl-[acyl-carrier-protein] dehydratase: fabZ.
(20) trans-Dodec-2-enoyl-[acp] <=> Dodecanoyl-[acyl-carrier protein]. Dodecanoyl-[acyl-carrier protein] + NAD+ <=> trans-Dodec-2-enoyl-[acp] + NADH + H+ (R04724, EC 1.3.1.9). Catalysed by enoyl-[acyl-carrier protein] reductase / trans-2-enoyl-CoA reductase (NAD+): AMBAS45_16765.
(21) Dodecanoyl-[acyl-carrier protein] + Malonyl-[acyl-carrier protein] <=> 3-Oxotetradecanoyl-[acp]. Dodecanoyl-[acyl-carrier protein] + Malonyl-[acyl-carrier protein] <=> 3-Oxotetradecanoyl-[acp] + CO2 + Acyl-carrier protein (R04726, EC 2.3.1.179, 2.3.1.41). Catalysed by 3-oxoacyl-[acyl-carrier-protein] synthase I: AMBAS45_12280; 3-oxoacyl-[acyl-carrier-protein] synthase II: AMBAS45_08505.
(22) 3-Oxotetradecanoyl-[acp] <=> (3R)-3-Hydroxytetradecanoyl-[acyl-carrier protein]. (3R)-3-Hydroxytetradecanoyl-[acyl-carrier protein] + NADP+ <=> 3-Oxotetradecanoyl-[acp] + NADPH + H+ (R04566, EC 1.1.1.100). Catalysed by 3-oxoacyl-[acyl-carrier protein] reductase: AMBAS45_08495.
(23) (3R)-3-Hydroxytetradecanoyl-[acyl-carrier protein] <=> trans-Tetradec-2-enoyl-[acp]. (3R)-3-Hydroxytetradecanoyl-[acyl-carrier protein] <=> trans-Tetradec-2-enoyl-[acp] + H2O (R04568, EC 4.2.1.59). Catalysed by 3-hydroxyacyl-[acyl-carrier protein] dehydratase / trans-2-decenoyl-[acyl-carrier protein] isomerase: AMBAS45_10120; 3-hydroxyacyl-[acyl-carrier-protein] dehydratase: fabZ.
(24) trans-Tetradec-2-enoyl-[acp] <=> Tetradecanoyl-[acp]. Tetradecanoyl-[acp] + NAD+ <=> trans-Tetradec-2-enoyl-[acp] + NADH + H+ (R04966, EC 1.3.1.9). Catalysed by enoyl-[acyl-carrier protein] reductase / trans-2-enoyl-CoA reductase (NAD+): AMBAS45_16765.
(25) Tetradecanoyl-[acp] + Malonyl-[acyl-carrier protein] <=> 3-Oxohexadecanoyl-[acp]. Tetradecanoyl-[acp] + Malonyl-[acyl-carrier protein] <=> 3-Oxohexadecanoyl-[acp] + CO2 + Acyl-carrier protein (R04968, EC 2.3.1.179, 2.3.1.41). Catalysed by 3-oxoacyl-[acyl-carrier-protein] synthase I: AMBAS45_12280; 3-oxoacyl-[acyl-carrier-protein] synthase II: AMBAS45_08505.
(26) 3-Oxohexadecanoyl-[acp] <=> (3R)-3-Hydroxypalmitoyl-[acyl-carrier protein]. (3R)-3-Hydroxypalmitoyl-[acyl-carrier protein] + NADP+ <=> 3-Oxohexadecanoyl-[acp] + NADPH + H+ (R04543, EC 1.1.1.100). Catalysed by 3-oxoacyl-[acyl-carrier protein] reductase: AMBAS45_08495.
(27) (3R)-3-Hydroxypalmitoyl-[acyl-carrier protein] <=> trans-Hexadec-2-enoyl-[acp]. (3R)-3-Hydroxypalmitoyl-[acyl-carrier protein] <=> trans-Hexadec-2-enoyl-[acp] + H2O (R04544, EC 4.2.1.59). Catalysed by 3-hydroxyacyl-[acyl-carrier protein] dehydratase / trans-2-decenoyl-[acyl-carrier protein] isomerase: AMBAS45_10120; 3-hydroxyacyl-[acyl-carrier-protein] dehydratase: fabZ.
(28) trans-Hexadec-2-enoyl-[acp] <=> Hexadecanoyl-[acp]. Hexadecanoyl-[acp] + NAD+ <=> trans-Hexadec-2-enoyl-[acp] + NADH + H+ (R04969, EC 1.3.1.9). Catalysed by enoyl-[acyl-carrier protein] reductase / trans-2-enoyl-CoA reductase (NAD+): AMBAS45_16765.

[Reaction sequence 2]
(1) Palmitoyl-CoA <=> trans-Hexadec-2-enoyl-CoA. Palmitoyl-CoA + FAD <=> trans-Hexadec-2-enoyl-CoA + FADH2 (R01279, EC 1.3.8.7, 1.3.99.-). Catalysed by acyl-CoA dehydrogenase: AMBAS45_00455, AMBAS45_11285; acyl-CoA dehydrogenase: fadE (AMBAS45_10690), AMBAS45_13830.
(2) trans-Hexadec-2-enoyl-CoA <=> (S)-3-Hydroxyhexadecanoyl-CoA. (S)-3-Hydroxyhexadecanoyl-CoA <=> trans-Hexadec-2-enoyl-CoA + H2O (R04738, EC 4.2.1.17). Catalysed by 3-hydroxyacyl-CoA dehydrogenase / enoyl-CoA hydratase / 3-hydroxybutyryl-CoA epimerase: fadJ (AMBAS45_06015); 3-hydroxyacyl-CoA dehydrogenase / enoyl-CoA hydratase / 3-hydroxybutyryl-CoA epimerase / enoyl-CoA isomerase: fadB (AMBAS45_02605).
(3) (S)-3-Hydroxyhexadecanoyl-CoA <=> 3-Oxopalmitoyl-CoA. (S)-3-Hydroxyhexadecanoyl-CoA + NAD+ <=> 3-Oxopalmitoyl-CoA + NADH + H+ (R04737, EC 1.1.1.35). Catalysed by 3-hydroxyacyl-CoA dehydrogenase / enoyl-CoA hydratase / 3-hydroxybutyryl-CoA epimerase: fadJ; 3-hydroxyacyl-CoA dehydrogenase / enoyl-CoA hydratase / 3-hydroxybutyryl-CoA epimerase / enoyl-CoA isomerase: fadB; 3-hydroxyacyl-CoA dehydrogenase: AMBAS45_08575.
(4) 3-Oxopalmitoyl-CoA <=> Tetradecanoyl-CoA + Acetyl-CoA. Tetradecanoyl-CoA + Acetyl-CoA <=> CoA + 3-Oxopalmitoyl-CoA (R03991, EC 2.3.1.16). Catalysed by acetyl-CoA acyltransferase: AMBAS45_08580, fadA (AMBAS45_02600), fadI (AMBAS45_06010).
(5) Tetradecanoyl-CoA <=> trans-Tetradec-2-enoyl-CoA. Tetradecanoyl-CoA + FAD <=> trans-Tetradec-2-enoyl-CoA + FADH2 (R03990, EC 1.3.8.7, 1.3.99.-). Catalysed by acyl-CoA dehydrogenase: AMBAS45_00455, AMBAS45_11285; acyl-CoA dehydrogenase: fadE, AMBAS45_13830.
(6) trans-Tetradec-2-enoyl-CoA <=> (S)-3-Hydroxytetradecanoyl-CoA. (S)-3-Hydroxytetradecanoyl-CoA <=> trans-Tetradec-2-enoyl-CoA + H2O (R04740, EC 4.2.1.17). Catalysed by 3-hydroxyacyl-CoA dehydrogenase / enoyl-CoA hydratase / 3-hydroxybutyryl-CoA epimerase: fadJ; 3-hydroxyacyl-CoA dehydrogenase / enoyl-CoA hydratase / 3-hydroxybutyryl-CoA epimerase / enoyl-CoA isomerase: fadB.
(7) (S)-3-Hydroxytetradecanoyl-CoA <=> 3-Oxotetradecanoyl-CoA. (S)-3-Hydroxytetradecanoyl-CoA + NAD+ <=> 3-Oxotetradecanoyl-CoA + NADH (R04739, EC 1.1.1.35). Catalysed by 3-hydroxyacyl-CoA dehydrogenase / enoyl-CoA hydratase / 3-hydroxybutyryl-CoA epimerase: fadJ; 3-hydroxyacyl-CoA dehydrogenase / enoyl-CoA hydratase / 3-hydroxybutyryl-CoA epimerase / enoyl-CoA isomerase: fadB; 3-hydroxyacyl-CoA dehydrogenase: AMBAS45_08575.
(8) 3-Oxotetradecanoyl-CoA <=> Lauroyl-CoA + Acetyl-CoA. Lauroyl-CoA + Acetyl-CoA <=> CoA + 3-Oxotetradecanoyl-CoA (R03858, EC 2.3.1.16). Catalysed by acetyl-CoA acyltransferase: AMBAS45_08580, fadA, fadI.
(9) Lauroyl-CoA <=> 2-trans-Dodecenoyl-CoA. Lauroyl-CoA + FAD <=> 2-trans-Dodecenoyl-CoA + FADH2 (R03857, EC 1.3.8.7, 1.3.99.-). Catalysed by acyl-CoA dehydrogenase: AMBAS45_00455, AMBAS45_11285; acyl-CoA dehydrogenase: fadE, AMBAS45_13830.
(10) 2-trans-Dodecenoyl-CoA <=> (S)-3-Hydroxydodecanoyl-CoA. (S)-3-Hydroxydodecanoyl-CoA <=> 2-trans-Dodecenoyl-CoA + H2O (R04170, EC 4.2.1.17). Catalysed by 3-hydroxyacyl-CoA dehydrogenase / enoyl-CoA hydratase / 3-hydroxybutyryl-CoA epimerase: fadJ; 3-hydroxyacyl-CoA dehydrogenase / enoyl-CoA hydratase / 3-hydroxybutyryl-CoA epimerase / enoyl-CoA isomerase: fadB.
(11) (S)-3-Hydroxydodecanoyl-CoA <=> 3-Oxododecanoyl-CoA. (S)-3-Hydroxydodecanoyl-CoA + NAD+ <=> 3-Oxododecanoyl-CoA + NADH + H+ (R04741, EC 1.1.1.35). Catalysed by 3-hydroxyacyl-CoA dehydrogenase / enoyl-CoA hydratase / 3-hydroxybutyryl-CoA epimerase: fadJ; 3-hydroxyacyl-CoA dehydrogenase / enoyl-CoA hydratase / 3-hydroxybutyryl-CoA epimerase / enoyl-CoA isomerase: fadB; 3-hydroxyacyl-CoA dehydrogenase: AMBAS45_08575.
(12) 3-Oxododecanoyl-CoA <=> Decanoyl-CoA + Acetyl-CoA. Decanoyl-CoA + Acetyl-CoA <=> CoA + 3-Oxododecanoyl-CoA (R04742, EC 2.3.1.16). Catalysed by acetyl-CoA acyltransferase: AMBAS45_08580, fadA, fadI.
(13) Decanoyl-CoA <=> trans-Dec-2-enoyl-CoA. Decanoyl-CoA + FAD <=> trans-Dec-2-enoyl-CoA + FADH2 (R04754, EC 1.3.8.7, 1.3.99.-). Catalysed by acyl-CoA dehydrogenase: AMBAS45_00455, AMBAS45_11285; acyl-CoA dehydrogenase: fadE, AMBAS45_13830.
(14) trans-Dec-2-enoyl-CoA <=> (S)-Hydroxydecanoyl-CoA. (S)-Hydroxydecanoyl-CoA <=> trans-Dec-2-enoyl-CoA + H2O (R04744, EC 4.2.1.17). Catalysed by 3-hydroxyacyl-CoA dehydrogenase / enoyl-CoA hydratase / 3-hydroxybutyryl-CoA epimerase: fadJ; 3-hydroxyacyl-CoA dehydrogenase / enoyl-CoA hydratase / 3-hydroxybutyryl-CoA epimerase / enoyl-CoA isomerase: fadB.
(15) (S)-Hydroxydecanoyl-CoA <=> 3-Oxodecanoyl-CoA. (S)-Hydroxydecanoyl-CoA + NAD+ <=> 3-Oxodecanoyl-CoA + NADH + H+ (R04743, EC 1.1.1.35). Catalysed by 3-hydroxyacyl-CoA dehydrogenase: AMBAS45_08575.
(16) 3-Oxodecanoyl-CoA <=> Octanoyl-CoA + Acetyl-CoA. Octanoyl-CoA + Acetyl-CoA <=> CoA + 3-Oxodecanoyl-CoA (R03778, EC 2.3.1.16). Catalysed by acetyl-CoA acyltransferase: AMBAS45_08580, fadA, fadI.
(17) Octanoyl-CoA <=> trans-Oct-2-enoyl-CoA. Octanoyl-CoA + FAD <=> trans-Oct-2-enoyl-CoA + FADH2 (R03777, EC 1.3.8.7, 1.3.99.-). Catalysed by acyl-CoA dehydrogenase: AMBAS45_00455, AMBAS45_11285; acyl-CoA dehydrogenase: fadE, AMBAS45_13830.
(18) trans-Oct-2-enoyl-CoA <=> (S)-3-Hydroxyoctanoyl-CoA. (S)-3-Hydroxyoctanoyl-CoA <=> trans-Oct-2-enoyl-CoA + H2O (R04746, EC 4.2.1.17). Catalysed by 3-hydroxyacyl-CoA dehydrogenase / enoyl-CoA hydratase / 3-hydroxybutyryl-CoA epimerase: fadJ; 3-hydroxyacyl-CoA dehydrogenase / enoyl-CoA hydratase / 3-hydroxybutyryl-CoA epimerase / enoyl-CoA isomerase: fadB.
(19) (S)-3-Hydroxyoctanoyl-CoA <=> 3-Oxooctanoyl-CoA. (S)-3-Hydroxyoctanoyl-CoA + NAD+ <=> 3-Oxooctanoyl-CoA + NADH + H+ (R04745, EC 1.1.1.35). Catalysed by 3-hydroxyacyl-CoA dehydrogenase / enoyl-CoA hydratase / 3-hydroxybutyryl-CoA epimerase: fadJ; 3-hydroxyacyl-CoA dehydrogenase / enoyl-CoA hydratase / 3-hydroxybutyryl-CoA epimerase / enoyl-CoA isomerase: fadB; 3-hydroxyacyl-CoA dehydrogenase: AMBAS45_08575.
(20) 3-Oxooctanoyl-CoA <=> Hexanoyl-CoA + Acetyl-CoA. Hexanoyl-CoA + Acetyl-CoA <=> CoA + 3-Oxooctanoyl-CoA (R04747, EC 2.3.1.16). Catalysed by acetyl-CoA acyltransferase: AMBAS45_08580, fadA, fadI.
(21) Hexanoyl-CoA <=> trans-Hex-2-enoyl-CoA. Hexanoyl-CoA + FAD <=> trans-Hex-2-enoyl-CoA + FADH2 (R04751, EC 1.3.8.7, 1.3.99.-). Catalysed by acyl-CoA dehydrogenase: AMBAS45_00455, AMBAS45_11285; acyl-CoA dehydrogenase: fadE, AMBAS45_13830.
(22) trans-Hex-2-enoyl-CoA <=> (S)-Hydroxyhexanoyl-CoA. (S)-Hydroxyhexanoyl-CoA <=> trans-Hex-2-enoyl-CoA + H2O (R04749, EC 4.2.1.17). Catalysed by 3-hydroxyacyl-CoA dehydrogenase / enoyl-CoA hydratase / 3-hydroxybutyryl-CoA epimerase: fadJ; 3-hydroxyacyl-CoA dehydrogenase / enoyl-CoA hydratase / 3-hydroxybutyryl-CoA epimerase / enoyl-CoA isomerase: fadB.
(23) (S)-Hydroxyhexanoyl-CoA <=> 3-Oxohexanoyl-CoA. (S)-Hydroxyhexanoyl-CoA + NAD+ <=> 3-Oxohexanoyl-CoA + NADH + H+ (R04748, EC 1.1.1.35). Catalysed by 3-hydroxyacyl-CoA dehydrogenase / enoyl-CoA hydratase / 3-hydroxybutyryl-CoA epimerase: fadJ; 3-hydroxyacyl-CoA dehydrogenase / enoyl-CoA hydratase / 3-hydroxybutyryl-CoA epimerase / enoyl-CoA isomerase: fadB; 3-hydroxyacyl-CoA dehydrogenase: AMBAS45_08575.
(24) 3-Oxohexanoyl-CoA <=> Butanoyl-CoA + Acetyl-CoA. Acetyl-CoA + Butanoyl-CoA <=> CoA + 3-Oxohexanoyl-CoA (R01177, EC 2.3.1.16, 2.3.1.9). Catalysed by acetyl-CoA C-acetyltransferase: AMBAS45_08230, AMBAS45_08580; acetyl-CoA acyltransferase: AMBAS45_08580, fadA, fadI.
(25) Butanoyl-CoA <=> Crotonoyl-CoA. Butanoyl-CoA + FAD <=> FADH2 + Crotonoyl-CoA (R01175, EC 1.3.8.7, 1.3.99.-). Catalysed by acyl-CoA dehydrogenase: AMBAS45_00455, AMBAS45_11285; acyl-CoA dehydrogenase: fadE, AMBAS45_13830.
(26) Crotonoyl-CoA <=> (S)-3-Hydroxybutanoyl-CoA. (S)-3-Hydroxybutanoyl-CoA <=> Crotonoyl-CoA + H2O (R03026, EC 4.2.1.17). Catalysed by 3-hydroxyacyl-CoA dehydrogenase / enoyl-CoA hydratase / 3-hydroxybutyryl-CoA epimerase: fadJ; 3-hydroxyacyl-CoA dehydrogenase / enoyl-CoA hydratase / 3-hydroxybutyryl-CoA epimerase / enoyl-CoA isomerase: fadB.
(27) (S)-3-Hydroxybutanoyl-CoA <=> Acetoacetyl-CoA. (S)-3-Hydroxybutanoyl-CoA + NAD+ <=> Acetoacetyl-CoA + NADH + H+ (R01975, EC 1.1.1.35). Catalysed by 3-hydroxyacyl-CoA dehydrogenase / enoyl-CoA hydratase / 3-hydroxybutyryl-CoA epimerase: fadJ; 3-hydroxyacyl-CoA dehydrogenase / enoyl-CoA hydratase / 3-hydroxybutyryl-CoA epimerase / enoyl-CoA isomerase: fadB; 3-hydroxyacyl-CoA dehydrogenase: AMBAS45_08575.
(28) Acetoacetyl-CoA <=> Acetyl-CoA. 2 Acetyl-CoA <=> CoA + Acetoacetyl-CoA (R00238, EC 2.3.1.16, 2.3.1.9). Catalysed by acetyl-CoA C-acetyltransferase: AMBAS45_08230, AMBAS45_08580; acetyl-CoA acyltransferase: AMBAS45_08580, fadA, fadI.

[Reaction sequence 3 (genes listed for only part of it)]
(1) GTP <=> Formamidopyrimidine nucleoside triphosphate. GTP + H2O <=> Formamidopyrimidine nucleoside triphosphate (R00428, EC 3.5.4.16). Catalysed by GTP cyclohydrolase IA: folE (AMBAS45_18055); GTP cyclohydrolase IB: AMBAS45_18595.
(2) Formamidopyrimidine nucleoside triphosphate <=> 2,5-Diaminopyrimidine nucleoside triphosphate. Formamidopyrimidine nucleoside triphosphate + H2O <=> 2,5-Diaminopyrimidine nucleoside triphosphate + Formate (R05046, EC 3.5.4.16). Catalysed by GTP cyclohydrolase IA: folE; GTP cyclohydrolase IB: AMBAS45_18595.
(3) 2,5-Diaminopyrimidine nucleoside triphosphate <=> 2,5-Diamino-6-(5'-triphosphoryl-3',4'-trihydroxy-2'-oxopentyl)-amino-4-oxopyrimidine (R05048, EC 3.5.4.16). Catalysed by GTP cyclohydrolase IA: folE; GTP cyclohydrolase IB: AMBAS45_18595.
(4) 2,5-Diamino-6-(5'-triphosphoryl-3',4'-trihydroxy-2'-oxopentyl)-amino-4-oxopyrimidine <=> 7,8-Dihydroneopterin 3'-triphosphate. 7,8-Dihydroneopterin 3'-triphosphate + H2O <=> 2,5-Diamino-6-(5'-triphosphoryl-3',4'-trihydroxy-2'-oxopentyl)-amino-4-oxopyrimidine (R04639, EC 3.5.4.16). Catalysed by GTP cyclohydrolase IA: folE; GTP cyclohydrolase IB: AMBAS45_18595.
(5) 7,8-Dihydroneopterin 3'-triphosphate <=> Dihydroneopterin phosphate. 7,8-Dihydroneopterin 3'-triphosphate + H2O <=> Dihydroneopterin phosphate + Diphosphate (R04638, EC 3.6.1.67). Catalysed by dihydroneopterin triphosphate diphosphatase: AMBAS45_06265.
(6) Dihydroneopterin phosphate <=> 7,8-Dihydroneopterin. Reaction R04621. No gene is listed for this step.
Alternative to steps 5-6: 7,8-Dihydroneopterin 3'-triphosphate <=> 7,8-Dihydroneopterin. 7,8-Dihydroneopterin 3'-triphosphate + 3 H2O <=> 7,8-Dihydroneopterin + 3 Orthophosphate (R04620, EC 3.1.3.1). Catalysed by alkaline phosphatase: AMBAS45_13565.
(7) 7,8-Dihydroneopterin <=> 6-(Hydroxymethyl)-7,8-dihydropterin. 7,8-Dihydroneopterin <=> Glycolaldehyde + 6-(Hydroxymethyl)-7,8-dihydropterin (R03504, EC 4.1.2.25). Catalysed by 7,8-dihydroneopterin aldolase/epimerase/oxygenase: AMBAS45_03225.
(8) 6-(Hydroxymethyl)-7,8-dihydropterin <=> 6-Hydroxymethyl-7,8-dihydropterin diphosphate. ATP + 6-(Hydroxymethyl)-7,8-dihydropterin <=> AMP + 6-Hydroxymethyl-7,8-dihydropterin diphosphate (R03503, EC 2.7.6.3). Catalysed by 2-amino-4-hydroxy-6-hydroxymethyldihydropteridine diphosphokinase: AMBAS45_03230, AMBAS45_17730.
(9) From the product of step 7: 6-(Hydroxymethyl)-7,8-dihydropterin <=> Dihydropteroate. 6-(Hydroxymethyl)-7,8-dihydropterin + 4-Aminobenzoate <=> Dihydropteroate + H2O (R03066, EC 2.5.1.15). Catalysed by dihydropteroate synthase: AMBAS45_09270.
(10) From the product of step 8: 6-Hydroxymethyl-7,8-dihydropterin diphosphate <=> Dihydropteroate. 6-Hydroxymethyl-7,8-dihydropterin diphosphate + 4-Aminobenzoate <=> Diphosphate + Dihydropteroate (R03067, EC 2.5.1.15). Catalysed by dihydropteroate synthase: AMBAS45_09270.
(11) Dihydropteroate <=> Dihydrofolate. ATP + Dihydropteroate + L-Glutamate <=> ADP + Orthophosphate + Dihydrofolate (R02237, EC 6.3.2.12, 6.3.2.17). Catalysed by dihydrofolate synthase / folylpolyglutamate synthase: AMBAS45_12230.
(12) Dihydrofolate <=> Tetrahydrofolate. Tetrahydrofolate + NAD+ <=> Dihydrofolate + NADH + H+ (R00936, EC 1.5.1.3). Catalysed by dihydrofolate reductase: AMBAS45_02665; dihydromonapterin reductase / dihydrofolate reductase: AMBAS45_18060. Alternatively: Tetrahydrofolate + NADP+ <=> Dihydrofolate + NADPH + H+ (R00939, EC 1.5.1.3). Catalysed by dihydrofolate reductase: AMBAS45_02665; dihydromonapterin reductase / dihydrofolate reductase: AMBAS45_18060.

[Reaction sequence 4]
(1) Acetyl-CoA + Oxaloacetate <=> Citrate. Citrate + CoA <=> Acetyl-CoA + H2O + Oxaloacetate (R00351, EC 2.3.3.1, 2.3.3.5). Catalysed by citrate synthase: AMBAS45_09635; 2-methylcitrate synthase: AMBAS45_15295.
(2) Citrate <=> Isocitrate. Citrate <=> cis-Aconitate + H2O (R01325, EC 4.2.1.3). Catalysed by aconitate hydratase 2 / 2-methylisocitrate dehydratase: AMBAS45_03365, AMBAS45_03395; aconitate hydratase A / 2-methylisocitrate dehydratase: AMBAS45_01630. Then: Isocitrate <=> cis-Aconitate + H2O (R01900, EC 4.2.1.3). Catalysed by aconitate hydratase 2 / 2-methylisocitrate dehydratase: AMBAS45_03365, AMBAS45_03395; aconitate hydratase A / 2-methylisocitrate dehydratase: AMBAS45_01630. Alternatively: Citrate <=> Isocitrate (R01324, EC 4.2.1.3). Catalysed by aconitate hydratase 2 / 2-methylisocitrate dehydratase: AMBAS45_03365, AMBAS45_03395; aconitate hydratase A / 2-methylisocitrate dehydratase: AMBAS45_01630.
(3) Isocitrate <=> 2-Oxoglutarate. Isocitrate + NADP+ <=> Oxalosuccinate + NADPH + H+ (R01899, EC 1.1.1.42). Catalysed by isocitrate dehydrogenase: AMBAS45_09085. Then: Oxalosuccinate <=> 2-Oxoglutarate + CO2 (R00268, EC 1.1.1.42). Catalysed by isocitrate dehydrogenase: AMBAS45_09085. Alternatively: Isocitrate + NADP+ <=> 2-Oxoglutarate + CO2 + NADPH + H+ (R00267, EC 1.1.1.42). Catalysed by isocitrate dehydrogenase: AMBAS45_09085. Alternatively: Isocitrate + NAD+ <=> 2-Oxoglutarate + CO2 + NADH + H+ (R00709, EC 1.1.1.41). Catalysed by isocitrate dehydrogenase (NAD+): AMBAS45_04620.
(4) 2-Oxoglutarate + Enzyme N6-(lipoyl)lysine => [Dihydrolipoyllysine-residue succinyltransferase] S-succinyldihydrolipoyllysine. 2-Oxoglutarate + Thiamin diphosphate <=> 3-Carboxy-1-hydroxypropyl-ThPP + CO2 (R00621, EC 1.2.4.2). Catalysed by 2-oxoglutarate dehydrogenase E1 component: sucA (AMBAS45_09660). Then: 3-Carboxy-1-hydroxypropyl-ThPP + Enzyme N6-(lipoyl)lysine <=> [Dihydrolipoyllysine-residue succinyltransferase] S-succinyldihydrolipoyllysine + Thiamin diphosphate (R03316, EC 1.2.4.2). Catalysed by 2-oxoglutarate dehydrogenase E1 component: sucA. Alternatively: 2-Oxoglutarate + Enzyme N6-(lipoyl)lysine <=> [Dihydrolipoyllysine-residue succinyltransferase] S-succinyldihydrolipoyllysine + CO2 (R01700, EC 1.2.4.2). Catalysed by 2-oxoglutarate dehydrogenase E1 component: sucA.
(5) [Dihydrolipoyllysine-residue succinyltransferase] S-succinyldihydrolipoyllysine => Succinyl-CoA + Enzyme N6-(dihydrolipoyl)lysine. Succinyl-CoA + Enzyme N6-(dihydrolipoyl)lysine <=> CoA + [Dihydrolipoyllysine-residue succinyltransferase] S-succinyldihydrolipoyllysine (R02570, EC 2.3.1.61). Catalysed by 2-oxoglutarate dehydrogenase E2 component (dihydrolipoamide succinyltransferase): AMBAS45_09665.
(6) Enzyme N6-(dihydrolipoyl)lysine <=> Enzyme N6-(lipoyl)lysine. Enzyme N6-(dihydrolipoyl)lysine + NAD+ <=> Enzyme N6-(lipoyl)lysine + NADH + H+ (R07618, EC 1.8.1.4). Catalysed by dihydrolipoyl dehydrogenase: AMBAS45_14535.
(7) Succinyl-CoA <=> Succinate. ATP + Succinate + CoA <=> ADP + Orthophosphate + Succinyl-CoA (R00405, EC 6.2.1.5). Catalysed by succinyl-CoA synthetase alpha subunit: AMBAS45_09675; succinyl-CoA synthetase beta subunit: AMBAS45_09670.
(8) Succinate <=> Fumarate. Quinone + Succinate <=> Hydroquinone + Fumarate (R02164, EC 1.3.5.1). Catalysed by succinate dehydrogenase flavoprotein subunit: sdhA (AMBAS45_09650); succinate dehydrogenase iron-sulfur subunit: AMBAS45_09655; succinate dehydrogenase cytochrome b subunit: AMBAS45_09640; succinate dehydrogenase membrane anchor subunit: AMBAS45_09645.
(9) Fumarate <=> (S)-Malate. (S)-Malate <=> Fumarate + H2O (R01082, EC 4.2.1.2). Catalysed by fumarate hydratase, class I: AMBAS45_09965; fumarate hydratase, class II: AMBAS45_15495.
(10) (S)-Malate <=> Oxaloacetate. (S)-Malate + NAD+ <=> Oxaloacetate + NADH + H+ (R00342, EC 1.1.1.37). Catalysed by malate dehydrogenase: AMBAS45_16780.

[Reaction sequence 5]
(1) beta-D-Glucose 6-phosphate <=> D-Glucono-1,5-lactone 6-phosphate. beta-D-Glucose 6-phosphate + NADP+ <=> D-Glucono-1,5-lactone 6-phosphate + NADPH + H+ (R02736, EC 1.1.1.363, 1.1.1.49). Catalysed by glucose-6-phosphate 1-dehydrogenase: AMBAS45_11815. Alternatively: beta-D-Glucose 6-phosphate + NAD+ <=> D-Glucono-1,5-lactone 6-phosphate + NADH + H+ (R10907, EC 1.1.1.363). Catalysed by glucose-6-phosphate 1-dehydrogenase: AMBAS45_11815.
(2) D-Glucono-1,5-lactone 6-phosphate <=> 6-Phospho-D-gluconate. D-Glucono-1,5-lactone 6-phosphate + H2O <=> 6-Phospho-D-gluconate (R02035, EC 3.1.1.31). Catalysed by 6-phosphogluconolactonase: AMBAS45_11810.
(3) 6-Phospho-D-gluconate <=> D-Ribulose 5-phosphate. 6-Phospho-D-gluconate + NADP+ <=> D-Ribulose 5-phosphate + CO2 + NADPH + H+ (R01528, EC 1.1.1.44). Catalysed by 6-phosphogluconate dehydrogenase: AMBAS45_11765. Alternatively: 6-Phospho-D-gluconate + NAD+ <=> D-Ribulose 5-phosphate + CO2 + NADH + H+ (R10221, EC 1.1.1.343). Catalysed by 6-phosphogluconate dehydrogenase: AMBAS45_11765.
(4) D-Ribulose 5-phosphate <=> D-Xylulose 5-phosphate (R01529, EC 5.1.3.1). Catalysed by ribulose-phosphate 3-epimerase: AMBAS45_01925.
(5) From the product of step 3: D-Ribulose 5-phosphate <=> D-Ribose 5-phosphate. D-Ribose 5-phosphate <=> D-Ribulose 5-phosphate (R01056, EC 5.3.1.6). Catalysed by ribose 5-phosphate isomerase A: AMBAS45_14485.
(6) D-Ribose 5-phosphate + D-Xylulose 5-phosphate <=> Sedoheptulose 7-phosphate + D-Glyceraldehyde 3-phosphate. Sedoheptulose 7-phosphate + D-Glyceraldehyde 3-phosphate <=> D-Ribose 5-phosphate + D-Xylulose 5-phosphate (R01641, EC 2.2.1.1). Catalysed by transketolase: AMBAS45_03965.
(7) Sedoheptulose 7-phosphate + D-Glyceraldehyde 3-phosphate <=> D-Erythrose 4-phosphate + D-Fructose 6-phosphate (R08575, EC 2.2.1.2). Catalysed by transaldolase: AMBAS45_15030.
(8) D-Erythrose 4-phosphate + D-Xylulose 5-phosphate <=> D-Fructose 6-phosphate + D-Glyceraldehyde 3-phosphate. D-Fructose 6-phosphate + D-Glyceraldehyde 3-phosphate <=> D-Erythrose 4-phosphate + D-Xylulose 5-phosphate (R01067, EC 2.2.1.1). Catalysed by transketolase: AMBAS45_03965.
(9) D-Fructose 6-phosphate <=> alpha-D-Glucose 6-phosphate. alpha-D-Glucose 6-phosphate <=> D-Fructose 6-phosphate (R13199, EC 5.3.1.9). Catalysed by glucose-6-phosphate isomerase: pgi (AMBAS45_15035).
(10) alpha-D-Glucose 6-phosphate <=> beta-D-Glucose 6-phosphate (R02739, EC 5.1.3.15, 5.3.1.9). Catalysed by glucose-6-phosphate 1-epimerase: AMBAS45_11790; glucose-6-phosphate isomerase: pgi.

[Reaction sequence 6]
(1) Pyruvate <=> (S)-2-Acetolactate. (S)-2-Acetolactate + CO2 <=> 2 Pyruvate (R00226, EC 2.2.1.6). Catalysed by acetolactate synthase I/II/III large subunit: AMBAS45_02230, AMBAS45_18180; acetolactate synthase I/III small subunit: AMBAS45_02235.
(2) (S)-2-Acetolactate <=> 3-Hydroxy-3-methyl-2-oxobutanoic acid (R05071, EC 1.1.1.86). Catalysed by ketol-acid reductoisomerase: AMBAS45_19515.
(3) 3-Hydroxy-3-methyl-2-oxobutanoic acid => (R)-2,3-Dihydroxy-3-methylbutanoate. (R)-2,3-Dihydroxy-3-methylbutanoate + NADP+ <=> 3-Hydroxy-3-methyl-2-oxobutanoic acid + NADPH + H+ (R04440, EC 1.1.1.86). Catalysed by ketol-acid reductoisomerase: AMBAS45_19515.
Alternative to steps 2-3: (S)-2-Acetolactate => (R)-2,3-Dihydroxy-3-methylbutanoate. (R)-2,3-Dihydroxy-3-methylbutanoate + NADP+ <=> (S)-2-Acetolactate + NADPH + H+ (R04439, EC 1.1.1.86). Catalysed by ketol-acid reductoisomerase: AMBAS45_19515.
(4) (R)-2,3-Dihydroxy-3-methylbutanoate <=> 3-Methyl-2-oxobutanoic acid. (R)-2,3-Dihydroxy-3-methylbutanoate <=> 3-Methyl-2-oxobutanoic acid + H2O (R04441, EC 4.2.1.9). Catalysed by dihydroxy-acid dehydratase: AMBAS45_19495.
(5) 3-Methyl-2-oxobutanoic acid <=> L-Valine. L-Valine + 2-Oxoglutarate <=> 3-Methyl-2-oxobutanoic acid + L-Glutamate (R01214, EC 2.6.1.42). Catalysed by branched-chain amino acid aminotransferase: AMBAS45_01615.

The pathway described above: Metabolic pathways - Alteromonas macleodii Balearic Sea AD45
KEGG pathway amb01100
Class: Pathway map
